A KEGG organism pathway
Organism: Candidatus Thiodictyon syntrophicum (Prokaryotes > Bacteria > other Gammaproteobacteria > Thiodictyon)
Projected from a reference pathway through KEGG orthologs, so not all of it need apply to this organism.
Only part of this genome's gene assignments is listed here.

Reaction sequence 1 (genes listed for only part of it)
1. CO2 + D-Ribulose 1,5-bisphosphate => 3-Phospho-D-glycerate. D-Ribulose 1,5-bisphosphate + CO2 + H2O <=> 2 3-Phospho-D-glycerate (R00024, EC 4.1.1.39). Catalysed by ribulose-bisphosphate carboxylase large chain: THSYN_13250, rbcL (THSYN_29475), THSYN_31160; ribulose-bisphosphate carboxylase small chain: THSYN_29480.
2. 3-Phospho-D-glycerate <=> 3-Phospho-D-glyceroyl phosphate. ATP + 3-Phospho-D-glycerate <=> ADP + 3-Phospho-D-glyceroyl phosphate (R01512, EC 2.7.2.3). Catalysed by phosphoglycerate kinase: THSYN_04825.
3. 3-Phospho-D-glyceroyl phosphate <=> D-Glyceraldehyde 3-phosphate. D-Glyceraldehyde 3-phosphate + Orthophosphate + NAD+ <=> 3-Phospho-D-glyceroyl phosphate + NADH + H+ (R01061, EC 1.2.1.12). Catalysed by glyceraldehyde 3-phosphate dehydrogenase (phosphorylating): THSYN_04820.
4. D-Glyceraldehyde 3-phosphate <=> Glycerone phosphate (R01015, EC 5.3.1.1). Catalysed by triosephosphate isomerase (TIM): THSYN_24490.
5. D-Glyceraldehyde 3-phosphate + Glycerone phosphate <=> D-Fructose 1,6-bisphosphate. D-Fructose 1,6-bisphosphate <=> Glycerone phosphate + D-Glyceraldehyde 3-phosphate (R01068, EC 4.1.2.13). Catalysed by fructose-bisphosphate aldolase, class II: THSYN_04835.
6. D-Fructose 1,6-bisphosphate => D-Fructose 6-phosphate. D-Fructose 1,6-bisphosphate + H2O <=> D-Fructose 6-phosphate + Orthophosphate (R00762, EC 3.1.3.11). Catalysed by fructose-1,6-bisphosphatase I: THSYN_25630.
7. D-Fructose 6-phosphate + D-Glyceraldehyde 3-phosphate <=> D-Erythrose 4-phosphate + D-Xylulose 5-phosphate (R01067, EC 2.2.1.1). Catalysed by transketolase: THSYN_04815.
8. D-Erythrose 4-phosphate + Glycerone phosphate => Sedoheptulose 1,7-bisphosphate. Sedoheptulose 1,7-bisphosphate <=> Glycerone phosphate + D-Erythrose 4-phosphate (R01829, EC 4.1.2.13). Catalysed by fructose-bisphosphate aldolase, class II: THSYN_04835.
9. From the product of step 7: D-Erythrose 4-phosphate + D-Fructose 6-phosphate <=> Sedoheptulose 7-phosphate + D-Glyceraldehyde 3-phosphate. Sedoheptulose 7-phosphate + D-Glyceraldehyde 3-phosphate <=> D-Erythrose 4-phosphate + D-Fructose 6-phosphate (R08575, EC 2.2.1.2). Catalysed by transaldolase: THSYN_10390.
10. From the product of step 8: Sedoheptulose 1,7-bisphosphate => Sedoheptulose 7-phosphate. Reaction R01845.
11. Sedoheptulose 7-phosphate + D-Glyceraldehyde 3-phosphate <=> D-Ribose 5-phosphate + D-Xylulose 5-phosphate (R01641, EC 2.2.1.1). Catalysed by transketolase: THSYN_04815.
12. D-Ribose 5-phosphate <=> D-Ribulose 5-phosphate (R01056, EC 5.3.1.6). Catalysed by ribose 5-phosphate isomerase A: THSYN_00960.
13. From the product of step 11: D-Xylulose 5-phosphate <=> D-Ribulose 5-phosphate. D-Ribulose 5-phosphate <=> D-Xylulose 5-phosphate (R01529, EC 5.1.3.1). Catalysed by ribulose-phosphate 3-epimerase: THSYN_22135.
14. D-Ribulose 5-phosphate => D-Ribulose 1,5-bisphosphate. ATP + D-Ribulose 5-phosphate <=> ADP + D-Ribulose 1,5-bisphosphate (R01523, EC 2.7.1.19). Catalysed by phosphoribulokinase: THSYN_02700, THSYN_14150, THSYN_17395.

Reaction sequence 2
1. beta-D-Glucose 6-phosphate => D-Glucono-1,5-lactone 6-phosphate. beta-D-Glucose 6-phosphate + NADP+ <=> D-Glucono-1,5-lactone 6-phosphate + NADPH + H+ (R02736, EC 1.1.1.363, 1.1.1.49). Catalysed by glucose-6-phosphate 1-dehydrogenase: THSYN_10050. Alternatively: beta-D-Glucose 6-phosphate + NAD+ <=> D-Glucono-1,5-lactone 6-phosphate + NADH + H+ (R10907, EC 1.1.1.363). Catalysed by glucose-6-phosphate 1-dehydrogenase: THSYN_10050.
2. D-Glucono-1,5-lactone 6-phosphate => 6-Phospho-D-gluconate. D-Glucono-1,5-lactone 6-phosphate + H2O <=> 6-Phospho-D-gluconate (R02035, EC 3.1.1.31). Catalysed by 6-phosphogluconolactonase: THSYN_28465.
3. 6-Phospho-D-gluconate => D-Ribulose 5-phosphate. 6-Phospho-D-gluconate + NADP+ <=> D-Ribulose 5-phosphate + CO2 + NADPH + H+ (R01528, EC 1.1.1.44). Catalysed by 6-phosphogluconate dehydrogenase: THSYN_22990. Alternatively: 6-Phospho-D-gluconate + NAD+ <=> D-Ribulose 5-phosphate + CO2 + NADH + H+ (R10221, EC 1.1.1.343). Catalysed by 6-phosphogluconate dehydrogenase: THSYN_22990.
4. D-Ribulose 5-phosphate <=> D-Xylulose 5-phosphate. Reaction R01529 (THSYN_22135), as in step 13 of reaction sequence 1.
5. From the product of step 3: D-Ribulose 5-phosphate <=> D-Ribose 5-phosphate. Reaction R01056 (THSYN_00960), as in step 12 of reaction sequence 1.
6. D-Ribose 5-phosphate + D-Xylulose 5-phosphate <=> Sedoheptulose 7-phosphate + D-Glyceraldehyde 3-phosphate. Reaction R01641 (THSYN_04815), as in step 11 of reaction sequence 1.
7. Sedoheptulose 7-phosphate + D-Glyceraldehyde 3-phosphate <=> D-Erythrose 4-phosphate + D-Fructose 6-phosphate. Reaction R08575 (THSYN_10390), as in step 9 of reaction sequence 1.
8. D-Erythrose 4-phosphate + D-Xylulose 5-phosphate <=> D-Fructose 6-phosphate + D-Glyceraldehyde 3-phosphate. Reaction R01067 (THSYN_04815), as in step 7 of reaction sequence 1.
9. D-Fructose 6-phosphate <=> alpha-D-Glucose 6-phosphate. alpha-D-Glucose 6-phosphate <=> D-Fructose 6-phosphate (R13199, EC 5.3.1.9). Catalysed by glucose-6-phosphate isomerase: THSYN_10045.
10. alpha-D-Glucose 6-phosphate <=> beta-D-Glucose 6-phosphate (R02739, EC 5.3.1.9). Catalysed by glucose-6-phosphate isomerase: THSYN_10045.

Reaction sequence 3
1. alpha-D-Glucose => alpha-D-Glucose 6-phosphate. ATP + alpha-D-Glucose <=> ADP + alpha-D-Glucose 6-phosphate (R01786, EC 2.7.1.2). Catalysed by glucokinase: THSYN_16850.
2. alpha-D-Glucose 6-phosphate <=> D-Fructose 6-phosphate. Reaction R13199 (THSYN_10045), as in step 9 of reaction sequence 2.
3. D-Fructose 6-phosphate => D-Fructose 1,6-bisphosphate. ATP + D-Fructose 6-phosphate <=> ADP + D-Fructose 1,6-bisphosphate (R00756, EC 2.7.1.11). Catalysed by ATP-dependent phosphofructokinase / diphosphate-dependent phosphofructokinase: THSYN_02265.
4. D-Fructose 1,6-bisphosphate <=> Glycerone phosphate + D-Glyceraldehyde 3-phosphate. Reaction R01068 (THSYN_04835), as in step 5 of reaction sequence 1.
5. Glycerone phosphate <=> D-Glyceraldehyde 3-phosphate. Reaction R01015 (THSYN_24490), as in step 4 of reaction sequence 1.
6. D-Glyceraldehyde 3-phosphate <=> 3-Phospho-D-glyceroyl phosphate. Reaction R01061 (THSYN_04820), as in step 3 of reaction sequence 1.
7. 3-Phospho-D-glyceroyl phosphate <=> 3-Phospho-D-glycerate. Reaction R01512 (THSYN_04825), as in step 2 of reaction sequence 1.
8. 3-Phospho-D-glycerate <=> 2-Phospho-D-glycerate. 2-Phospho-D-glycerate <=> 3-Phospho-D-glycerate (R01518, EC 5.4.2.11, 5.4.2.12). Catalysed by 2,3-bisphosphoglycerate-independent phosphoglycerate mutase: THSYN_28000; 2,3-bisphosphoglycerate-dependent phosphoglycerate mutase: THSYN_07495.
9. 2-Phospho-D-glycerate <=> Phosphoenolpyruvate. 2-Phospho-D-glycerate <=> Phosphoenolpyruvate + H2O (R00658, EC 4.2.1.11). Catalysed by enolase 1/2/3: THSYN_20235.
10. Phosphoenolpyruvate => Pyruvate. ATP + Pyruvate <=> ADP + Phosphoenolpyruvate (R00200, EC 2.7.1.40). Catalysed by pyruvate kinase: THSYN_04830, THSYN_30740.

Reaction sequence 4
1. Acetyl-CoA + Oxaloacetate <=> Citrate. Citrate + CoA <=> Acetyl-CoA + H2O + Oxaloacetate (R00351, EC 2.3.3.1, 2.3.3.5). Catalysed by citrate synthase: THSYN_12620; 2-methylcitrate synthase: THSYN_00365.
2. Citrate => Isocitrate. Citrate <=> cis-Aconitate + H2O (R01325, EC 4.2.1.3). Catalysed by aconitate hydratase 2 / 2-methylisocitrate dehydratase: THSYN_10410. Then: Isocitrate <=> cis-Aconitate + H2O (R01900, EC 4.2.1.3). Catalysed by aconitate hydratase 2 / 2-methylisocitrate dehydratase: THSYN_10410. Alternatively: Citrate <=> Isocitrate (R01324, EC 4.2.1.3). Catalysed by aconitate hydratase 2 / 2-methylisocitrate dehydratase: THSYN_10410.
3. Isocitrate => 2-Oxoglutarate. Isocitrate + NADP+ <=> Oxalosuccinate + NADPH + H+ (R01899, EC 1.1.1.42). Catalysed by isocitrate dehydrogenase: THSYN_03915. Then: Oxalosuccinate <=> 2-Oxoglutarate + CO2 (R00268, EC 1.1.1.42). Catalysed by isocitrate dehydrogenase: THSYN_03915. Alternatively: Isocitrate + NADP+ <=> 2-Oxoglutarate + CO2 + NADPH + H+ (R00267, EC 1.1.1.42). Catalysed by isocitrate dehydrogenase: THSYN_03915.
4. 2-Oxoglutarate + Enzyme N6-(lipoyl)lysine => [Dihydrolipoyllysine-residue succinyltransferase] S-succinyldihydrolipoyllysine. 2-Oxoglutarate + Thiamin diphosphate <=> 3-Carboxy-1-hydroxypropyl-ThPP + CO2 (R00621, EC 1.2.4.2). Catalysed by 2-oxoglutarate dehydrogenase E1 component: THSYN_28440. Then: 3-Carboxy-1-hydroxypropyl-ThPP + Enzyme N6-(lipoyl)lysine <=> [Dihydrolipoyllysine-residue succinyltransferase] S-succinyldihydrolipoyllysine + Thiamin diphosphate (R03316, EC 1.2.4.2). Catalysed by 2-oxoglutarate dehydrogenase E1 component: THSYN_28440. Alternatively: 2-Oxoglutarate + Enzyme N6-(lipoyl)lysine <=> [Dihydrolipoyllysine-residue succinyltransferase] S-succinyldihydrolipoyllysine + CO2 (R01700, EC 1.2.4.2). Catalysed by 2-oxoglutarate dehydrogenase E1 component: THSYN_28440.
5. [Dihydrolipoyllysine-residue succinyltransferase] S-succinyldihydrolipoyllysine => Succinyl-CoA + Enzyme N6-(dihydrolipoyl)lysine. Succinyl-CoA + Enzyme N6-(dihydrolipoyl)lysine <=> CoA + [Dihydrolipoyllysine-residue succinyltransferase] S-succinyldihydrolipoyllysine (R02570, EC 2.3.1.61). Catalysed by 2-oxoglutarate dehydrogenase E2 component (dihydrolipoamide succinyltransferase): THSYN_28435.
6. Enzyme N6-(dihydrolipoyl)lysine => Enzyme N6-(lipoyl)lysine. Enzyme N6-(dihydrolipoyl)lysine + NAD+ <=> Enzyme N6-(lipoyl)lysine + NADH + H+ (R07618, EC 1.8.1.4). Catalysed by dihydrolipoyl dehydrogenase: THSYN_19235.
7. Succinyl-CoA <=> Succinate. ATP + Succinate + CoA <=> ADP + Orthophosphate + Succinyl-CoA (R00405, EC 6.2.1.5). Catalysed by succinyl-CoA synthetase alpha subunit: THSYN_00880; succinyl-CoA synthetase beta subunit: THSYN_00885.
8. Succinate <=> Fumarate. Quinone + Succinate <=> Hydroquinone + Fumarate (R02164, EC 1.3.5.1). Catalysed by succinate dehydrogenase flavoprotein subunit: THSYN_07520; succinate dehydrogenase iron-sulfur subunit: sdhB (THSYN_07515); succinate dehydrogenase cytochrome b subunit: THSYN_07530; succinate dehydrogenase membrane anchor subunit: THSYN_07525.
9. Fumarate <=> (S)-Malate. (S)-Malate <=> Fumarate + H2O (R01082, EC 4.2.1.2). Catalysed by fumarate hydratase, class I: THSYN_24360.
10. (S)-Malate <=> Oxaloacetate. (S)-Malate + NAD+ <=> Oxaloacetate + NADH + H+ (R00342, EC 1.1.1.37). Catalysed by malate dehydrogenase: THSYN_10310.

Reaction sequence 5 (genes listed for only part of it)
1. Oxaloacetate + Propanoyl-CoA <=> 2-Methylcitrate. 2-Methylcitrate + CoA <=> Propanoyl-CoA + Oxaloacetate + H2O (R00931, EC 2.3.3.5). Catalysed by 2-methylcitrate synthase: THSYN_00365.
2. 2-Methylcitrate => 2-Methyl-trans-aconitate. 2-Methylcitrate <=> 2-Methyl-trans-aconitate + H2O (R11263, EC 4.2.1.117). Catalysed by 2-methylcitrate dehydratase (2-methyl-trans-aconitate forming): THSYN_26575.
3. 2-Methyl-trans-aconitate => (Z)-But-2-ene-1,2,3-tricarboxylate. Reaction R11264.
4. (Z)-But-2-ene-1,2,3-tricarboxylate <=> (2S,3R)-3-Hydroxybutane-1,2,3-tricarboxylate. (2S,3R)-3-Hydroxybutane-1,2,3-tricarboxylate <=> (Z)-But-2-ene-1,2,3-tricarboxylate + H2O (R04425, EC 4.2.1.99). Catalysed by aconitate hydratase 2 / 2-methylisocitrate dehydratase: THSYN_10410.
5. (2S,3R)-3-Hydroxybutane-1,2,3-tricarboxylate <=> Succinate. (2S,3R)-3-Hydroxybutane-1,2,3-tricarboxylate <=> Pyruvate + Succinate (R00409, EC 4.1.3.30). Catalysed by isocitrate/methylisocitrate lyase: THSYN_16275; methylisocitrate lyase: THSYN_00370.
6. Succinate <=> Fumarate. Reaction R02164 (THSYN_07520, sdhB, THSYN_07530, THSYN_07525), as in step 8 of reaction sequence 4.
7. Fumarate <=> (S)-Malate. Reaction R01082 (THSYN_24360), as in step 9 of reaction sequence 4.
8. (S)-Malate <=> Oxaloacetate. Reaction R00342 (THSYN_10310), as in step 10 of reaction sequence 4.

Reaction sequence 6
1. Acetyl-CoA + Oxaloacetate <=> Citrate. Reaction R00351 (THSYN_12620, THSYN_00365), as in step 1 of reaction sequence 4.
2. Citrate => cis-Aconitate. Reaction R01325 (THSYN_10410), as in step 2 of reaction sequence 4.
3. cis-Aconitate => Isocitrate. Reaction R01900 (THSYN_10410), as in step 2 of reaction sequence 4.
4. Isocitrate => Glyoxylate. Isocitrate <=> Succinate + Glyoxylate (R00479, EC 4.1.3.1). Catalysed by isocitrate/methylisocitrate lyase: THSYN_16275.
5. Acetyl-CoA + Glyoxylate <=> (S)-Malate. (S)-Malate + CoA <=> Acetyl-CoA + H2O + Glyoxylate (R00472, EC 2.3.3.9). Catalysed by malate synthase: THSYN_15655.
6. (S)-Malate <=> Oxaloacetate. Reaction R00342 (THSYN_10310), as in step 10 of reaction sequence 4.

Reaction sequence 7
1. Glycine + Lipoylprotein <=> [Protein]-S8-aminomethyldihydrolipoyllysine + CO2 (R03425, EC 1.4.4.2). Catalysed by glycine cleavage system P protein (glycine dehydrogenase) subunit 1: THSYN_22055; glycine cleavage system P protein (glycine dehydrogenase) subunit 2: THSYN_22065.
2. [Protein]-S8-aminomethyldihydrolipoyllysine + Tetrahydrofolate <=> Dihydrolipoylprotein + 5,10-Methylenetetrahydrofolate + Ammonia (R04125, EC 2.1.2.10). Catalysed by glycine cleavage system T protein (aminomethyltransferase): THSYN_22045.
3. Dihydrolipoylprotein => Lipoylprotein. Dihydrolipoylprotein + NAD+ <=> Lipoylprotein + NADH + H+ (R03815, EC 1.8.1.4). Catalysed by dihydrolipoyl dehydrogenase: THSYN_19235.
4. From the substrate of step 2: Glycine + Tetrahydrofolate => Ammonia + 5,10-Methylenetetrahydrofolate. Glycine + Tetrahydrofolate + NAD+ <=> 5,10-Methylenetetrahydrofolate + Ammonia + CO2 + NADH + H+ (R01221, EC 1.4.1.27). Catalysed by glycine cleavage system P protein (glycine dehydrogenase) subunit 1: THSYN_22055; glycine cleavage system P protein (glycine dehydrogenase) subunit 2: THSYN_22065; dihydrolipoyl dehydrogenase: THSYN_19235; glycine cleavage system T protein (aminomethyltransferase): THSYN_22045.

Reaction sequence 8
1. Pyruvate + Thiamin diphosphate => 2-(alpha-Hydroxyethyl)thiamine diphosphate. Pyruvate + Thiamin diphosphate <=> 2-(alpha-Hydroxyethyl)thiamine diphosphate + CO2 (R00014, EC 1.2.4.1). Catalysed by pyruvate dehydrogenase E1 component: THSYN_01165.
2. 2-(alpha-Hydroxyethyl)thiamine diphosphate + Enzyme N6-(lipoyl)lysine <=> [Dihydrolipoyllysine-residue acetyltransferase] S-acetyldihydrolipoyllysine + Thiamin diphosphate (R03270, EC 1.2.4.1). Catalysed by pyruvate dehydrogenase E1 component: THSYN_01165.
3. [Dihydrolipoyllysine-residue acetyltransferase] S-acetyldihydrolipoyllysine => Acetyl-CoA + Enzyme N6-(dihydrolipoyl)lysine. Acetyl-CoA + Enzyme N6-(dihydrolipoyl)lysine <=> CoA + [Dihydrolipoyllysine-residue acetyltransferase] S-acetyldihydrolipoyllysine (R02569, EC 2.3.1.12). Catalysed by pyruvate dehydrogenase E2 component (dihydrolipoyllysine-residue acetyltransferase): THSYN_01160.
  Alternative to steps 1-3: Pyruvate => Acetyl-CoA. Pyruvate + CoA + NAD+ <=> Acetyl-CoA + CO2 + NADH + H+ (R00209, EC 1.2.1.104). Catalysed by pyruvate dehydrogenase E1 component: THSYN_01165; dihydrolipoyl dehydrogenase: THSYN_19235; pyruvate dehydrogenase E2 component (dihydrolipoyllysine-residue acetyltransferase): THSYN_01160. Alternatively: 2 Reduced ferredoxin + Acetyl-CoA + CO2 + 2 H+ <=> 2 Oxidized ferredoxin + Pyruvate + CoA (R01196, EC 1.2.7.1). Catalysed by pyruvate ferredoxin oxidoreductase alpha subunit: porA (THSYN_07080); pyruvate ferredoxin oxidoreductase beta subunit: THSYN_07085; pyruvate ferredoxin oxidoreductase gamma subunit: THSYN_07075; pyruvate-ferredoxin/flavodoxin oxidoreductase: THSYN_04340. Alternatively: Pyruvate + CoA + Oxidized flavodoxin <=> Acetyl-CoA + CO2 + Reduced flavodoxin (R10866, EC 1.2.8.1). Catalysed by pyruvate-ferredoxin/flavodoxin oxidoreductase: THSYN_04340.
4. Enzyme N6-(dihydrolipoyl)lysine => Enzyme N6-(lipoyl)lysine. Reaction R07618 (THSYN_19235), as in step 6 of reaction sequence 4.

Reaction sequence 9
1. L-Serine => O-Acetyl-L-serine. L-Serine + Acetyl-CoA <=> O-Acetyl-L-serine + CoA (R00586, EC 2.3.1.30). Catalysed by serine O-acetyltransferase: THSYN_10710, THSYN_26400.
2. O-Acetyl-L-serine + Hydrogen sulfide => L-Cysteine. O-Acetyl-L-serine + Hydrogen sulfide <=> L-Cysteine + Acetate (R00897, EC 2.5.1.47). Catalysed by cysteine synthase: THSYN_04225.

Reaction sequence 10
1. Acetyl-CoA <=> Acetyl phosphate. Acetyl-CoA + Orthophosphate <=> CoA + Acetyl phosphate (R00230, EC 2.3.1.8). Catalysed by phosphate acetyltransferase: THSYN_06205, THSYN_30760; phosphate acetyltransferase: THSYN_13145, THSYN_29635.
2. Acetyl phosphate <=> Acetate. ATP + Acetate <=> ADP + Acetyl phosphate (R00315, EC 2.7.2.1). Catalysed by acetate kinase: THSYN_06210, THSYN_30765.

Reaction sequence 11
1. (S)-Malate <=> Pyruvate + CO2. (S)-Malate + NADP+ <=> Pyruvate + CO2 + NADPH + H+ (R00216, EC 1.1.1.40). Catalysed by malate dehydrogenase (oxaloacetate-decarboxylating)(NADP+): THSYN_16475, THSYN_19390.
2. Pyruvate => Phosphoenolpyruvate. ATP + Pyruvate + Orthophosphate <=> AMP + Phosphoenolpyruvate + Diphosphate (R00206, EC 2.7.9.1). Catalysed by pyruvate, orthophosphate dikinase: THSYN_04510.

Reaction sequence 12 (genes listed for only part of it)
1. Acetyl-CoA <=> Pyruvate. Reaction R01196 (porA, THSYN_07085, THSYN_07075, THSYN_04340), as in the alternative to steps 1-3 of reaction sequence 8. Alternatively: Reaction R10866 (THSYN_04340), as in the alternative to steps 1-3 of reaction sequence 8.
2. Pyruvate => Phosphoenolpyruvate. Reaction R00206 (THSYN_04510), as in step 2 of reaction sequence 11.
3. Phosphoenolpyruvate => Oxaloacetate. Orthophosphate + Oxaloacetate <=> H2O + Phosphoenolpyruvate + CO2 (R00345, EC 4.1.1.31). Catalysed by phosphoenolpyruvate carboxylase: THSYN_24020.
  Alternative to steps 2-3: Pyruvate => Oxaloacetate. ATP + Pyruvate + HCO3- <=> ADP + Orthophosphate + Oxaloacetate (R00344, EC 6.4.1.1). Catalysed by pyruvate carboxylase subunit A: THSYN_19970; pyruvate carboxylase subunit B: THSYN_19975.
4. Oxaloacetate <=> (S)-Malate. Reaction R00342 (THSYN_10310), as in step 10 of reaction sequence 4.
5. (S)-Malate <=> Fumarate. Reaction R01082 (THSYN_24360), as in step 9 of reaction sequence 4.
6. Fumarate <=> Succinate. Reaction R02164 (THSYN_07520, sdhB, THSYN_07530, THSYN_07525), as in step 8 of reaction sequence 4.
7. Succinate <=> Succinyl-CoA. Reaction R00405 (THSYN_00880, THSYN_00885), as in step 7 of reaction sequence 4.
8. Succinyl-CoA <=> 2-Oxoglutarate. Reaction R01197.
9. 2-Oxoglutarate <=> Isocitrate. Reaction R00267 (THSYN_03915), as in step 3 of reaction sequence 4.
10. Isocitrate => cis-Aconitate. Reaction R01900 (THSYN_10410), as in step 2 of reaction sequence 4.
11. cis-Aconitate => Citrate. Reaction R01325 (THSYN_10410), as in step 2 of reaction sequence 4.
12. Citrate => (3S)-Citryl-CoA. Reaction R01322.
13. (3S)-Citryl-CoA => Oxaloacetate + Acetyl-CoA. Reaction R00354.

Reaction sequence 13 (genes listed for only part of it)
1. Glycine => L-Serine. 5,10-Methylenetetrahydrofolate + Glycine + H2O <=> Tetrahydrofolate + L-Serine (R00945, EC 2.1.2.1). Catalysed by glycine hydroxymethyltransferase: glyA (THSYN_16595).
2. L-Serine => Hydroxypyruvate. Reaction R00588.
3. Hydroxypyruvate => D-Glycerate. Reaction R01388.
4. D-Glycerate => 2-Phospho-D-glycerate. D-Glycerate + ATP <=> 2-Phospho-D-glycerate + ADP (R08572, EC 2.7.1.165). Catalysed by glycerate 2-kinase: THSYN_13585.
5. 2-Phospho-D-glycerate <=> Phosphoenolpyruvate. Reaction R00658 (THSYN_20235), as in step 9 of reaction sequence 3.
6. Phosphoenolpyruvate => Oxaloacetate. Reaction R00345 (THSYN_24020), as in step 3 of reaction sequence 12.
7. Oxaloacetate <=> (S)-Malate. Reaction R00342 (THSYN_10310), as in step 10 of reaction sequence 4.
8. (S)-Malate => L-Malyl-CoA. Reaction R01256.
9. L-Malyl-CoA <=> Glyoxylate. Reaction R00473.
10. Glyoxylate => Glycine. Reaction R00588.

Reaction sequence 14 (genes listed for only part of it)
1. 3-Phospho-D-glycerate => 3-Phosphonooxypyruvate. 3-Phospho-D-glycerate + NAD+ <=> 3-Phosphonooxypyruvate + NADH + H+ (R01513, EC 1.1.1.95). Catalysed by D-3-phosphoglycerate dehydrogenase / 2-oxoglutarate reductase: THSYN_20680.
2. 3-Phosphonooxypyruvate => O-Phospho-L-serine. O-Phospho-L-serine + 2-Oxoglutarate <=> 3-Phosphonooxypyruvate + L-Glutamate (R04173, EC 2.6.1.52). Catalysed by phosphoserine aminotransferase: THSYN_20685.
3. O-Phospho-L-serine => L-Serine. Reaction R00582.

Further reactions
  Acetyl-CoA => Malonyl-CoA. ATP + Acetyl-CoA + HCO3- <=> ADP + Orthophosphate + Malonyl-CoA (R00742, EC 6.4.1.2). Catalysed by acetyl-CoA carboxylase, biotin carboxylase subunit: THSYN_28630; acetyl-CoA carboxylase carboxyl transferase subunit alpha: THSYN_08485; acetyl-CoA carboxylase carboxyl transferase subunit beta: THSYN_10830; acetyl-CoA carboxylase biotin carboxyl carrier protein: THSYN_28625.
  (R)-Methylmalonyl-CoA <=> Succinyl-CoA (R00833, EC 5.4.99.2). Catalysed by methylmalonyl-CoA mutase: THSYN_12315.
  Acetoacetyl-CoA <=> Acetyl-CoA. 2 Acetyl-CoA <=> CoA + Acetoacetyl-CoA (R00238, EC 2.3.1.9). Catalysed by acetyl-CoA C-acetyltransferase: THSYN_06770.
  D-Ribulose 1,5-bisphosphate => 2-Phosphoglycolate + 3-Phospho-D-glycerate. D-Ribulose 1,5-bisphosphate + Oxygen <=> 3-Phospho-D-glycerate + 2-Phosphoglycolate (R03140, EC 4.1.1.39). Catalysed by ribulose-bisphosphate carboxylase large chain: THSYN_13250, rbcL, THSYN_31160; ribulose-bisphosphate carboxylase small chain: THSYN_29480.
  CO2 <=> Formylmethanofuran. Formylmethanofuran + 2 Oxidized ferredoxin + H2O <=> Methanofuran + 2 Reduced ferredoxin + CO2 + 2 H+ (R03015, EC 1.2.7.12). Catalysed by formylmethanofuran dehydrogenase subunit A: THSYN_31570; formylmethanofuran dehydrogenase subunit B: THSYN_31565; formylmethanofuran dehydrogenase subunit C: THSYN_31580.
  Formylmethanofuran => 5-Formyl-5,6,7,8-tetrahydromethanopterin. Formylmethanofuran + 5,6,7,8-Tetrahydromethanopterin <=> Methanofuran + 5-Formyl-5,6,7,8-tetrahydromethanopterin (R03390, EC 2.3.1.101). Catalysed by formylmethanofuran--tetrahydromethanopterin N-formyltransferase: THSYN_31575.
  5-Formyl-5,6,7,8-tetrahydromethanopterin <=> 5,10-Methenyltetrahydromethanopterin. 5,10-Methenyltetrahydromethanopterin + H2O <=> 5-Formyl-5,6,7,8-tetrahydromethanopterin + H+ (R03464, EC 3.5.4.27). Catalysed by methenyltetrahydromethanopterin cyclohydrolase: THSYN_31780.
  Coenzyme M 7-mercaptoheptanoylthreonine-phosphate heterodisulfide => Coenzyme B + Coenzyme M. Coenzyme B + Coenzyme M + 2 Oxidized ferredoxin <=> Coenzyme M 7-mercaptoheptanoylthreonine-phosphate heterodisulfide + 2 Reduced ferredoxin + 2 H+ (R11931, EC 1.8.7.3). Catalysed by heterodisulfide reductase subunit B2: THSYN_16425; heterodisulfide reductase subunit C2: THSYN_16430.
  Coenzyme M 7-mercaptoheptanoylthreonine-phosphate heterodisulfide => Coenzyme B + Coenzyme M. Coenzyme B + Coenzyme M + 2 Coenzyme F420 + 2 Reduced ferredoxin + 2 H+ <=> Coenzyme M 7-mercaptoheptanoylthreonine-phosphate heterodisulfide + 2 Reduced coenzyme F420 + 2 Oxidized ferredoxin (R11928, EC 1.8.98.4). Catalysed by heterodisulfide reductase subunit B2: THSYN_16425; heterodisulfide reductase subunit C2: THSYN_16430.
  Coenzyme M 7-mercaptoheptanoylthreonine-phosphate heterodisulfide => Coenzyme B + Coenzyme M. Coenzyme B + Coenzyme M + 2 Reduced ferredoxin + 2 H+ <=> Coenzyme M 7-mercaptoheptanoylthreonine-phosphate heterodisulfide + 2 Oxidized ferredoxin + 2 Hydrogen (R11943, EC 1.8.98.5). Catalysed by heterodisulfide reductase subunit B2: THSYN_16425; heterodisulfide reductase subunit C2: THSYN_16430.
  Coenzyme M 7-mercaptoheptanoylthreonine-phosphate heterodisulfide => Coenzyme B + Coenzyme M. Coenzyme B + Coenzyme M + 2 Reduced ferredoxin + 2 CO2 + 2 H+ <=> Coenzyme M 7-mercaptoheptanoylthreonine-phosphate heterodisulfide + 2 Oxidized ferredoxin + 2 Formate (R11944, EC 1.8.98.6). Catalysed by heterodisulfide reductase subunit B2: THSYN_16425; heterodisulfide reductase subunit C2: THSYN_16430.
  Acetate => Acetyl-CoA. ATP + Acetate + CoA <=> AMP + Diphosphate + Acetyl-CoA (R00235, EC 6.2.1.1). Catalysed by acetyl-CoA synthetase: THSYN_27905.
  10-Formyltetrahydrofolate => 5,10-Methenyltetrahydrofolate. 5,10-Methenyltetrahydrofolate + H2O <=> 10-Formyltetrahydrofolate + H+ (R01655, EC 3.5.4.9). Catalysed by methylenetetrahydrofolate dehydrogenase (NADP+) / methenyltetrahydrofolate cyclohydrolase: THSYN_26940.
  5,10-Methenyltetrahydrofolate => 5,10-Methylenetetrahydrofolate. 5,10-Methylenetetrahydrofolate + NADP+ <=> 5,10-Methenyltetrahydrofolate + NADPH (R01220, EC 1.5.1.5). Catalysed by methylenetetrahydrofolate dehydrogenase (NADP+) / methenyltetrahydrofolate cyclohydrolase: THSYN_26940.
  5,10-Methylenetetrahydrofolate => 5-Methyltetrahydrofolate. 5-Methyltetrahydrofolate + NAD+ <=> 5,10-Methylenetetrahydrofolate + NADH + H+ (R07168, EC 1.5.1.54). Catalysed by methylenetetrahydrofolate reductase (NADH): THSYN_04795.
  D-Ribose 5-phosphate <=> 5-Phospho-alpha-D-ribose 1-diphosphate. ATP + D-Ribose 5-phosphate <=> AMP + 5-Phospho-alpha-D-ribose 1-diphosphate (R01049, EC 2.7.6.1). Catalysed by ribose-phosphate pyrophosphokinase: THSYN_27445.
  2-Oxoglutarate => Succinyl-CoA. 2-Oxoglutarate + CoA + NAD+ <=> Succinyl-CoA + CO2 + NADH + H+ (R08549, EC 1.2.1.105). Catalysed by 2-oxoglutarate dehydrogenase E1 component: THSYN_28440; dihydrolipoyl dehydrogenase: THSYN_19235; 2-oxoglutarate dehydrogenase E2 component (dihydrolipoamide succinyltransferase): THSYN_28435.
  alpha-D-Glucose 6-phosphate <=> beta-D-Fructose 6-phosphate (R02740, EC 5.3.1.9). Catalysed by glucose-6-phosphate isomerase: THSYN_10045.
  L-Serine => Ammonia + Pyruvate. L-Serine <=> Pyruvate + Ammonia (R00220, EC 4.3.1.19). Catalysed by threonine dehydratase: THSYN_00965.
  Formylmethanofuran => Formate. Formylmethanofuran + H2O <=> Formate + Methanofuran (R08060, EC 1.2.7.12). Catalysed by formylmethanofuran dehydrogenase subunit A: THSYN_31570; formylmethanofuran dehydrogenase subunit B: THSYN_31565; formylmethanofuran dehydrogenase subunit C: THSYN_31580.
  Formate => CO2. Formate + NAD+ <=> H+ + CO2 + NADH (R00519, EC 1.17.1.9). Catalysed by formate dehydrogenase major subunit: THSYN_27365, THSYN_32910; formate dehydrogenase subunit delta: THSYN_32900.
  Formaldehyde => 5,10-Methylenetetrahydromethanopterin. 5,6,7,8-Tetrahydromethanopterin + Formaldehyde <=> 5,10-Methylenetetrahydromethanopterin + H2O (R08058, EC 4.2.1.147). Catalysed by 5,6,7,8-tetrahydromethanopterin hydro-lyase: THSYN_31765, THSYN_32775.

The pathway described above: Carbon metabolism - Candidatus Thiodictyon syntrophicum
KEGG pathway tsy01200
Class: Pathway map

Modules complete in this genome
  Cysteine biosynthesis, serine => cysteine (M00021)
  Citrate cycle, first carbon oxidation, oxaloacetate => 2-oxoglutarate (M00010)
  Citrate cycle, second carbon oxidation, 2-oxoglutarate => oxaloacetate (M00011)
  Glyoxylate cycle (M00012)
  Glycolysis, core module involving three-carbon compounds (M00002)
  Pentose phosphate pathway (Pentose phosphate cycle) (M00004)
  PRPP biosynthesis, ribose-5P => PRPP (M00005)
  Pentose phosphate pathway, oxidative phase, glucose-6P => ribulose-5P (M00006)
  Glycolysis (Embden-Meyerhof pathway), glucose => pyruvate (M00001)
  Pentose phosphate pathway, non-oxidative phase, fructose-6P => ribose-5P (M00007)
  Citrate cycle (TCA cycle, Krebs cycle) (M00009)
  Glycine cleavage system (M00621)
  Phosphate acetyltransferase-acetate kinase pathway, acetyl-CoA => acetate (M00579)
  CAM (Crassulacean acid metabolism), dark (M00168)
  Pyruvate oxidation, pyruvate => acetyl-CoA (M00307)
  Reductive pentose phosphate cycle (Calvin cycle) (M00165)
  CAM (Crassulacean acid metabolism), light (M00169)
  Methylcitrate cycle (M00982)
